Pathway: Biotin metabolism - Anaplasma phagocytophilum HZ2
KEGG pathway apy00780
Organism: Anaplasma phagocytophilum HZ2 (Prokaryotes > Bacteria > Alphaproteobacteria > Anaplasma)
Projected from a reference pathway through KEGG orthologs, so not all of it need apply to this organism.
Class: Metabolism > Metabolism of cofactors and vitamins

Biotin biosynthesis, pimeloyl-ACP/CoA => biotin (module M00123, complete in this genome)
Step 1: Pimeloyl-[acyl-carrier protein] => 8-Amino-7-oxononanoate. Pimeloyl-[acyl-carrier protein] + L-Alanine <=> 8-Amino-7-oxononanoate + Acyl-carrier protein + CO2 (R10124, EC 2.3.1.47). Catalysed by 8-amino-7-oxononanoate synthase: YYU_04475, YYU_04660.
Step 2: New starting compound: Pimeloyl-CoA => 8-Amino-7-oxononanoate. Pimeloyl-CoA + L-Alanine <=> 8-Amino-7-oxononanoate + CoA + CO2 (R03210, EC 2.3.1.47). Catalysed by 8-amino-7-oxononanoate synthase: YYU_04475, YYU_04660.
Step 3: 8-Amino-7-oxononanoate => 7,8-Diaminononanoate. S-Adenosyl-L-methionine + 8-Amino-7-oxononanoate <=> S-Adenosyl-4-methylthio-2-oxobutanoate + 7,8-Diaminononanoate (R03231, EC 2.6.1.62). Catalysed by adenosylmethionine---8-amino-7-oxononanoate aminotransferase: YYU_02370.
Step 4: 7,8-Diaminononanoate => Dethiobiotin. ATP + 7,8-Diaminononanoate + CO2 <=> ADP + Orthophosphate + Dethiobiotin (R03182, EC 6.3.3.3). Catalysed by dethiobiotin synthetase: YYU_05670.
Step 5: Dethiobiotin => Biotin. Dethiobiotin + Sulfur donor + 2 S-Adenosyl-L-methionine + 2 e- + 2 H+ <=> Biotin + 2 L-Methionine + 2 5'-Deoxyadenosine (R01078, EC 2.8.1.6). Catalysed by biotin synthase: YYU_01050.

Pimeloyl-ACP biosynthesis, BioC-BioH pathway, malonyl-ACP => pimeloyl-ACP (module M00572, partly present)
Step 1: Malonyl-[acyl-carrier protein] => Malonyl-[acp] methyl ester. S-Adenosyl-L-methionine + Malonyl-[acyl-carrier protein] <=> S-Adenosyl-L-homocysteine + Malonyl-[acp] methyl ester (R09543, EC 2.1.1.197). Catalysed by malonyl-CoA O-methyltransferase: YYU_00120.
Step 2: Malonyl-[acp] methyl ester => 3-Ketoglutaryl-[acp] methyl ester. Malonyl-[acp] methyl ester + Malonyl-[acyl-carrier protein] <=> 3-Ketoglutaryl-[acp] methyl ester + CO2 + Acyl-carrier protein (R10115, EC 2.3.1.179). Catalysed by 3-oxoacyl-[acyl-carrier-protein] synthase II: YYU_04260.
Step 3: 3-Ketoglutaryl-[acp] methyl ester => 3-Hydroxyglutaryl-[acp] methyl ester. 3-Ketoglutaryl-[acp] methyl ester + NADPH + H+ <=> 3-Hydroxyglutaryl-[acp] methyl ester + NADP+ (R10116, EC 1.1.1.100). Catalysed by 3-oxoacyl-[acyl-carrier protein] reductase: YYU_03170.
Step 4: 3-Hydroxyglutaryl-[acp] methyl ester => Enoylglutaryl-[acp] methyl ester. 3-Hydroxyglutaryl-[acp] methyl ester <=> Enoylglutaryl-[acp] methyl ester + H2O (R10117, EC 4.2.1.59). Catalysed by 3-hydroxyacyl-[acyl-carrier-protein] dehydratase: YYU_05575.
Step 5: Enoylglutaryl-[acp] methyl ester => Glutaryl-[acp] methyl ester. Enoylglutaryl-[acp] methyl ester + NADPH + H+ <=> Glutaryl-[acp] methyl ester + NADP+ (R10118, EC 1.3.1.10). Catalysed by enoyl-[acyl-carrier protein] reductase I: YYU_02315.
Step 6: Glutaryl-[acp] methyl ester => 3-Ketopimeloyl-[acp] methyl ester. Glutaryl-[acp] methyl ester + Malonyl-[acyl-carrier protein] <=> 3-Ketopimeloyl-[acp] methyl ester + CO2 + Acyl-carrier protein (R10119, EC 2.3.1.179). Catalysed by 3-oxoacyl-[acyl-carrier-protein] synthase II: YYU_04260.
Step 7: 3-Ketopimeloyl-[acp] methyl ester => 3-Hydroxypimeloyl-[acp] methyl ester. 3-Ketopimeloyl-[acp] methyl ester + NADPH + H+ <=> 3-Hydroxypimeloyl-[acp] methyl ester + NADP+ (R10120, EC 1.1.1.100). Catalysed by 3-oxoacyl-[acyl-carrier protein] reductase: YYU_03170.
Step 8: 3-Hydroxypimeloyl-[acp] methyl ester => Enoylpimeloyl-[acp] methyl ester. 3-Hydroxypimeloyl-[acp] methyl ester <=> Enoylpimeloyl-[acp] methyl ester + H2O (R10121, EC 4.2.1.59). Catalysed by 3-hydroxyacyl-[acyl-carrier-protein] dehydratase: YYU_05575.
Step 9: Enoylpimeloyl-[acp] methyl ester => Pimeloyl-[acyl-carrier protein] methyl ester. Enoylpimeloyl-[acp] methyl ester + NADPH + H+ <=> Pimeloyl-[acyl-carrier protein] methyl ester + NADP+ (R10122, EC 1.3.1.10). Catalysed by enoyl-[acyl-carrier protein] reductase I: YYU_02315.
Step 10: Pimeloyl-[acyl-carrier protein] methyl ester => Pimeloyl-[acyl-carrier protein]. Reaction R09725. No gene is listed for this step.

Further reactions
* 8-Amino-7-(carboxyamino)nonanoate => Dethiobiotin. 8-Amino-7-(carboxyamino)nonanoate + ATP <=> Dethiobiotin + ADP + Orthophosphate (R12934, EC 6.3.3.3). Catalysed by dethiobiotin synthetase: YYU_05670.
* Biotin => Biotinyl-5'-AMP. ATP + Biotin <=> Diphosphate + Biotinyl-5'-AMP (R01074, EC 6.3.4.15). Catalysed by BirA family transcriptional regulator, biotin operon repressor / biotin---[acetyl-CoA-carboxylase] ligase: YYU_03950, YYU_04020.
* Biotinyl-5'-AMP => Holo-[carboxylase]. Biotinyl-5'-AMP + Apo-[carboxylase] <=> AMP + Holo-[carboxylase] (R05145, EC 6.3.4.15). Catalysed by BirA family transcriptional regulator, biotin operon repressor / biotin---[acetyl-CoA-carboxylase] ligase: YYU_03950, YYU_04020.

Modules complete in this genome
* Biotin biosynthesis, pimeloyl-ACP/CoA => biotin (M00123)
